Cardiolipin Biosynthesis CL(20:3(11Z,14Z,17Z)/22:5(4Z,7Z,10Z,13Z,16Z)/20:2(11Z,14Z)/16:1(9Z)) (SMP0253815)

Organism: Homo sapiens
Category: Metabolite Pathway / Metabolic

Summary:
Cardiolipin (CL) is an important component of the inner mitochondrial membrane where it constitutes about 20% of the total lipid composition. It is essential for the optimal function of numerous enzymes that are involved in mitochondrial energy metabolism (Wikipedia). Cardiolipin biosynthesis occurs mainly in the mitochondria, but there also exists an alternative synthesis route for CDP-diacylglycerol that takes place in the endoplasmic reticulum. This second route may supplement this pathway. All membrane-localized enzymes are coloured dark green in the image. First, dihydroxyacetone phosphate (or glycerone phosphate) from glycolysis is used by the cytosolic enzyme glycerol-3-phosphate dehydrogenase [NAD(+)] to synthesize sn-glycerol 3-phosphate. Second, the mitochondrial outer membrane enzyme glycerol-3-phosphate acyltransferase esterifies an acyl-group to the sn-1 position of sn-glycerol 3-phosphate to form 1-acyl-sn-glycerol 3-phosphate (lysophosphatidic acid or LPA). Third, the enzyme 1-acyl-sn-glycerol-3-phosphate acyltransferase converts LPA into phosphatidic acid (PA or 1,2-diacyl-sn-glycerol 3-phosphate) by esterifying an acyl-group to the sn-2 position of the glycerol backbone. PA is then transferred to the inner mitochondrial membrane to continue cardiolipin synthesis. Fourth, magnesium-dependent phosphatidate cytidylyltransferase catalyzes the conversion of PA into CDP-diacylglycerol. Fifth, CDP-diacylglycerol--glycerol-3-phosphate 3-phosphatidyltransferase synthesizes phosphatidylglycerophosphate (PGP). Sixth, phosphatidylglycerophosphatase and protein-tyrosine phosphatase dephosphorylates PGP to form phosphatidylglycerol (PG). Last, cardiolipin synthase catalyzes the synthesis of cardiolipin by transferring a phosphatidyl group from a second CDP-diacylglycerol to PG. It requires a divalent metal cation cofactor.

Proteins:
Glycerol-3-phosphate dehydrogenase [NAD(+)], cytoplasmic (GPD1, P21695); 1-Acyl-sn-glycerol-3-phosphate acyltransferase epsilon (AGPAT5, Q9NUQ2); Phosphatidate cytidylyltransferase 2 (CDS2, O95674); CDP-diacylglycerol--glycerol-3-phosphate 3-phosphatidyltransferase, mitochondrial (PGS1, Q32NB8); Phosphatidylglycerophosphatase and protein-tyrosine phosphatase 1 (PTPMT1, Q8WUK0); Cardiolipin synthase (CRLS1, Q9UJA2); Glycerol-3-phosphate acyltransferase

Genes in the diagram:
GPAM

Metabolites:
Coenzyme A; Cytidine monophosphate; Cytidine triphosphate; Dihydroxyacetone phosphate; Eicosatrienoyl-CoA; Glycerol 3-phosphate; Hydrogen Ion; NAD; NADH; Osbondoyl-CoA; PG(16:0/16:0); Phosphate; Pyrophosphate; Water

Reactions among these elements:
1. Dihydroxyacetone phosphate + NADH => Glycerol 3-phosphate + NAD; enzyme: Glycerol-3-phosphate dehydrogenase [NAD(+)], cytoplasmic (GPD1)

References:
PMID 16678169, PMID 21173190, PMID 22409430, PMID 16460752, PMID 24549054, PMID 7772607, PMID 14702039, PMID 17974005